Acinetobacter baumannii ATCC 17978 (ModelSEED/ProjectNotebooks): Terpenoid backbone biosynthesis
Organism: Acinetobacter baumannii ATCC 17978
12 reactions and 8 genes.
The model file names no subsystems; reactions are grouped by the subsystem or pathway that their identifiers have in BiGG, VMH, KEGG or MetaCyc, so a group may be only a fragment of its pathway.

1. dimethyallyl diphosphate:NADP+ oxidoreductase, EC 1.17.1.2
   NADPH + 1-Hydroxy-2-methyl-2-butenyl 4-diphosphate + H+ => NADP + DMAPP + H2O  (cytosol)
   Genes: peg_3277

2. Dimethylallyl-diphosphate:isopentenyl-diphosphate, EC 2.5.1.1
   Isopentenyldiphosphate + DMAPP => PPi + Geranyldiphosphate  (cytosol)
   Genes: peg_2864 or peg_2838

3. Geranyl-diphosphate:isopentenyl-diphosphate geranyltrans-transferase, EC 2.5.1.10
   Isopentenyldiphosphate + Geranyldiphosphate => PPi + Farnesyldiphosphate  (cytosol)
   Genes: peg_2864 or peg_2838

4. trans,trans-Farnesyl-diphosphate:isopentenyl-diphosphate, EC 2.5.1.29
   Isopentenyldiphosphate + Farnesyldiphosphate => PPi + Geranylgeranyl diphosphate  (cytosol)
   Genes: peg_2864 or peg_2838

5. isopentenyl-diphosphate:NAD(P)+ oxidoreductase, EC 1.17.1.2
   NADPH + 1-Hydroxy-2-methyl-2-butenyl 4-diphosphate + H+ => NADP + Isopentenyldiphosphate + H2O  (cytosol)
   Genes: peg_3277

6. di-trans,poly-cis-Decaprenyl-diphosphate:isopentenyl-diphosphate, EC 2.5.1.31
   7 Isopentenyldiphosphate + trans,trans,cis-Geranylgeranyl diphosphate => 7 PPi + Bactoprenyl diphosphate  (cytosol)
   Genes: peg_2063

7. 1-hydroxy-2-methyl-2-(E)-butenyl 4-diphosphate reductase (ipdp), EC 1.17.1.2
   NADH + 1-Hydroxy-2-methyl-2-butenyl 4-diphosphate + H+ => Isopentenyldiphosphate + H2O + NAD  (cytosol)
   Genes: peg_3277

8. 1-Deoxy-D-xylulose-5-phosphate isomeroreductase, EC 1.1.1.267
   2-C-methyl-D-erythritol4-phosphate + NADP <=> NADPH + 1-deoxy-D-xylulose5-phosphate + H+  (cytosol)
   Genes: peg_2061

9. 1-hydroxy-2-methyl-2-(E)-butenyl 4-diphosphate reductase (dmpp), EC 1.17.1.2
   NADH + 1-Hydroxy-2-methyl-2-butenyl 4-diphosphate + H+ => DMAPP + H2O + NAD  (cytosol)
   Genes: peg_3277

10. CTP: 2-C-Methyl-D-erythritol 4-phosphate cytidylyltransferase, EC 2.7.7.60
   2-C-methyl-D-erythritol4-phosphate + CTP <=> 4--cytidine5-diphospho-2-C-methyl-D-erythritol + PPi  (cytosol)
   Genes: peg_1988

11. ATP: 4-(Cytidine 5'-diphospho)-2-C-methyl-D-erythritol, EC 2.7.1.148
   4--cytidine5-diphospho-2-C-methyl-D-erythritol + ATP <=> ADP + 2-phospho-4--cytidine5-diphospho-2-C-methyl-D-erythritol  (cytosol)
   Genes: peg_858

12. 2-Phospho-4-(cytidine 5'-diphospho)-2-C-methyl-D-erythritol, EC 4.6.1.12
   2-phospho-4--cytidine5-diphospho-2-C-methyl-D-erythritol <=> 2-C-methyl-D-erythritol2-4-cyclodiphosphate + CMP  (cytosol)
   Genes: peg_2071

Genes: peg_3277, peg_2864, peg_2838, peg_2063, peg_2061, peg_858, peg_1988, peg_2071